# Inositol phosphate metabolism - Lactiplantibacillus plantarum subsp. plantarum P-8
KEGG pathway lpr00562
Organism: Lactiplantibacillus plantarum subsp. plantarum P-8 (Prokaryotes > Bacteria > Bacilli > Lactiplantibacillus)
Derived from the reference map by orthology, which does not show that the pathway is active here.
Class: Metabolism > Carbohydrate metabolism

[Reactions]
* 1D-myo-Inositol 3-phosphate => myo-Inositol. 1D-myo-Inositol 3-phosphate + H2O <=> myo-Inositol + Orthophosphate (R01187, EC 3.1.3.25). Catalysed by myo-inositol-1(or 4)-monophosphatase: LBP_cg1752.
* Inositol 1-phosphate => myo-Inositol. Inositol 1-phosphate + H2O <=> myo-Inositol + Orthophosphate (R01185, EC 3.1.3.25). Catalysed by myo-inositol-1(or 4)-monophosphatase: LBP_cg1752.
* Glycerone phosphate => D-Glyceraldehyde 3-phosphate. D-Glyceraldehyde 3-phosphate <=> Glycerone phosphate (R01015, EC 5.3.1.1). Catalysed by triosephosphate isomerase (TIM): LBP_cg0592.
* myo-Inositol 4-phosphate => myo-Inositol. myo-Inositol 4-phosphate + H2O <=> myo-Inositol + Orthophosphate (R01186, EC 3.1.3.25). Catalysed by myo-inositol-1(or 4)-monophosphatase: LBP_cg1752.
* scyllo-Inositol <=> 2,4,6/3,5-Pentahydroxycyclohexanone. scyllo-Inositol + NADP+ <=> 2,4,6/3,5-Pentahydroxycyclohexanone + NADPH + H+ (R09954, EC 1.1.1.-). Catalysed by scyllo-inositol 2-dehydrogenase (NADP+): LBP_cg2137.
